blankName (saracardoso/Metabolic_Models): Transport reactions (part 11 of 20)
Organism: Homo sapiens
4034 reactions and 586 genes.

- XTP [cytosol] ⇌ XTP [extracellular]. MAR09173, no gene assigned.
- itaconate [cytosol] → itaconate [extracellular]. MAR09175, no gene assigned. Closed in the default model.
- estriol [cytosol] ⇌ estriol [extracellular]. MAR09176, no gene assigned.
- D-arginine [cytosol] ⇌ D-arginine [extracellular]. MAR09182, no gene assigned.
- ADP-glucose [cytosol] ⇌ ADP-glucose [extracellular]. MAR09183, no gene assigned.
- ADP-mannose [cytosol] ⇌ ADP-mannose [extracellular]. MAR09184, no gene assigned.
- D-ribulose [cytosol] ⇌ D-ribulose [extracellular]. MAR09185, no gene assigned.
- glucose-1,6-bisphosphate [cytosol] ⇌ glucose-1,6-bisphosphate [extracellular]. MAR09187, no gene assigned.
- hyodeoxycholate [cytosol] → hyodeoxycholate [extracellular]. MAR09188, no gene assigned. Closed in the default model.
- glycodeoxycholate [cytosol] → glycodeoxycholate [extracellular]. MAR09189, no gene assigned. Closed in the default model.
- agmatine [cytosol] → agmatine [extracellular]. MAR09193, encoded by SLC22A2. Closed in the default model.
- lipoic acid [extracellular] + 2 Na+ [extracellular] → lipoic acid [cytosol] + 2 Na+ [cytosol]. MAR09608, encoded by SLC5A6.
- Na+ [extracellular] + succinate [extracellular] → Na+ [cytosol] + succinate [cytosol]. MAR09610, encoded by SLC13A2. Closed in the default model.
- L-iduronic acid [cytosol] → L-iduronic acid [extracellular]. MAR09636, no gene assigned.
- 4-aminobutanal [cytosol] ⇌ 4-aminobutanal [extracellular]. MAR09638, no gene assigned.
- alloxan [cytosol] → alloxan [extracellular]. MAR09639, no gene assigned. Closed in the default model.
- sphingosine [cytosol] ⇌ sphingosine [extracellular]. MAR09641, no gene assigned.
- ADP-ribose-2-phosphate [cytosol] → ADP-ribose-2-phosphate [extracellular]. MAR09642, no gene assigned. Closed in the default model.
- G00040 [cytosol] ⇌ G00040 [extracellular]. MAR09643, no gene assigned.
- G00079 [cytosol] ⇌ G00079 [extracellular]. MAR09644, no gene assigned.
- G00082 [cytosol] → G00082 [extracellular]. MAR09645, no gene assigned. Closed in the default model.
- V3(NeuAc)2-Gb5Cer [cytosol] ⇌ V3(NeuAc)2-Gb5Cer [extracellular]. MAR09647, no gene assigned.
- G00086 [cytosol] → G00086 [extracellular]. MAR09651, no gene assigned. Closed in the default model.
- homovanillate [cytosol] → homovanillate [extracellular]. MAR09652, no gene assigned.
- 4-hydroxyretinoic acid [cytosol] → 4-hydroxyretinoic acid [extracellular]. MAR09656, no gene assigned. Closed in the default model.
- 3-deoxy-D-glycero-D-galacto-2-nonulosonic acid [cytosol] ⇌ 3-deoxy-D-glycero-D-galacto-2-nonulosonic acid [extracellular]. MAR09657, no gene assigned.
- eumelanin [cytosol] → eumelanin [extracellular]. MAR09659, no gene assigned. Closed in the default model.
- dolichol [cytosol] → dolichol [extracellular]. MAR09720, no gene assigned.
- glycogen [cytosol] ⇌ glycogen [extracellular]. MAR09728, no gene assigned.
- D-glucitol [cytosol] ⇌ D-glucitol [extracellular]. MAR04312, encoded by ARCN1 or COPE or COPA or COPB1 or COPG2 or COPG1 or COPB2.
- creatine-phosphate [mitochondria] → creatine-phosphate [cytosol]. MAR08430, no gene assigned. Closed in the default model.
- creatine-phosphate [cytosol] ⇌ creatine-phosphate [extracellular]. Transport of Creatine Phosphate, Extracellular (Assumed Diffusion), no gene assigned.
- (S)-3-sulfolactate [mitochondria] → (S)-3-sulfolactate [cytosol]. MAR08070, no gene assigned.
- (S)-3-sulfolactate [cytosol] → (S)-3-sulfolactate [extracellular]. MAR08071, no gene assigned.
- SAM [cytosol] → SAM [mitochondria]. MAR09015, encoded by SLC25A26. PMID 14674884.
- CDP [cytosol] → CDP [mitochondria]. MAR09019, no gene assigned.
- pentanoyl-CoA [cytosol] ⇌ pentanoyl-CoA [mitochondria]. MAR00166, no gene assigned.
- heptanoyl-CoA [cytosol] → heptanoyl-CoA [mitochondria]. MAR00172, no gene assigned. Closed in the default model.
- octanoyl-CoA [cytosol] → octanoyl-CoA [mitochondria]. MAR00175, no gene assigned. Closed in the default model.
- nonanoyl-CoA [cytosol] → nonanoyl-CoA [mitochondria]. MAR00178, no gene assigned. Closed in the default model.
- decanoyl-CoA [cytosol] ⇌ decanoyl-CoA [mitochondria]. MAR00182, no gene assigned.
- undecanoyl-CoA [cytosol] → undecanoyl-CoA [mitochondria]. MAR00185, no gene assigned. Closed in the default model.
- acyl-CoA pool [cytosol] → acyl-CoA pool [mitochondria]. MAR00578, no gene assigned. PMID 1550861.
- CL pool [cytosol] ⇌ CL pool [mitochondria]. MAR00587, no gene assigned.
- 5(S)-HPETE [cytosol] ⇌ 5(S)-HPETE [mitochondria]. MAR00962, no gene assigned.
- 5-oxo-6-trans-LTB4 [cytosol] ⇌ 5-oxo-6-trans-LTB4 [mitochondria]. MAR01145, no gene assigned.
- 3-oxo-10(R)-hydroxy-octadeca-(6E,8E,12Z)-trienoate [cytosol] ⇌ 3-oxo-10(R)-hydroxy-octadeca-(6E,8E,12Z)-trienoate [mitochondria]. MAR01173, no gene assigned.
- 5-oxo-(6E)-12-epi-LTB4 [cytosol] ⇌ 5-oxo-(6E)-12-epi-LTB4 [mitochondria]. MAR01187, no gene assigned.
- 3-oxo-10(S)-hydroxy-octadeca-(6E,8E,12Z)-trienoate [cytosol] ⇌ 3-oxo-10(S)-hydroxy-octadeca-(6E,8E,12Z)-trienoate [mitochondria]. MAR01215, no gene assigned.
- 20-COOH-10,11-dihydro-LTB4 [cytosol] ⇌ 20-COOH-10,11-dihydro-LTB4 [mitochondria]. MAR01243, no gene assigned.
- 10,11-dihydro-LTB4-CoA [cytosol] → 10,11-dihydro-LTB4-CoA [mitochondria]. MAR01267, no gene assigned. Closed in the default model.
- 10,11-dihydro-12-epi-LTB4 [cytosol] ⇌ 10,11-dihydro-12-epi-LTB4 [mitochondria]. MAR01284, no gene assigned.
- HMG-CoA [cytosol] ⇌ HMG-CoA [mitochondria]. MAR01572, no gene assigned.
- 5beta-cholestan-3alpha,7alpha,12alpha-triol [cytosol] ⇌ 5beta-cholestan-3alpha,7alpha,12alpha-triol [mitochondria]. MAR01602, no gene assigned. PMID 12543708.
- cholesterol-STAR [cytosol] → cholesterol-STAR [mitochondria]. MAR01925, no gene assigned. Closed in the default model.
- isocaproic-aldehyde [mitochondria] → isocaproic-aldehyde [cytosol]. MAR01930, no gene assigned.
- isocaproic-aldehyde [cytosol] ⇌ isocaproic-aldehyde [extracellular]. MAR08100, no gene assigned.
- pregnenolone [cytosol] ⇌ pregnenolone [mitochondria]. MAR01936, no gene assigned.
- 11-deoxycortisol [cytosol] → 11-deoxycortisol [mitochondria]. MAR01994, no gene assigned. PMID 15583024. Closed in the default model.
- cortisol [cytosol] ⇌ cortisol [mitochondria]. MAR01997, no gene assigned.
- 11-deoxycorticosterone [cytosol] → 11-deoxycorticosterone [mitochondria]. MAR02008, no gene assigned. PMID 15583024.
- aldosterone [mitochondria] → aldosterone [cytosol]. MAR02012, no gene assigned.
- aldosterone [cytosol] ⇌ aldosterone [extracellular]. MAR02013, no gene assigned.
- estrone-2,3-quinone [cytosol] ⇌ estrone-2,3-quinone [mitochondria]. MAR02065, no gene assigned.
- estrone-3,4-quinone [cytosol] ⇌ estrone-3,4-quinone [mitochondria]. MAR02080, no gene assigned.
- 17beta-estradiol-3,4-quinone [cytosol] + H+ [inner mitochondria] → 17beta-estradiol-3,4-quinone [mitochondria] + H+ [mitochondria]. MAR02094, no gene assigned.
- 17beta-estradiol-2,3-quinone [cytosol] ⇌ 17beta-estradiol-2,3-quinone [mitochondria]. MAR02105, no gene assigned.
- 2-methyl-3-oxopropanoate [cytosol] ⇌ 2-methyl-3-oxopropanoate [mitochondria]. MAR03762, no gene assigned.
- methylmalonate [cytosol] ⇌ methylmalonate [mitochondria]. MAR03789, no gene assigned.
- L-glutamate 5-semialdehyde [cytosol] ⇌ L-glutamate 5-semialdehyde [mitochondria]. MAR03818, no gene assigned.
- H2O2 [cytosol] → H2O2 [mitochondria]. MAR03946, no gene assigned. Closed in the default model.
- aminoacetone [mitochondria] → aminoacetone [cytosol]. MAR03954, no gene assigned.
- aminoacetone [extracellular] ⇌ aminoacetone [cytosol]. Assumed Passive Diffusion into Extracellular Space, no gene assigned.
- thiamin-PP [cytosol] + H+ [inner mitochondria] → H+ [mitochondria] + thiamin-PP [mitochondria]. MAR04205, no gene assigned. Closed in the default model.
- nicotinamide D-ribonucleotide [cytosol] → nicotinamide D-ribonucleotide [mitochondria]. MAR04266, no gene assigned. Closed in the default model.
- phenylacetaldehyde [cytosol] + H+ [inner mitochondria] → H+ [mitochondria] + phenylacetaldehyde [mitochondria]. MAR04684, no gene assigned. Closed in the default model.
- pantetheine [cytosol] → pantetheine [mitochondria]. MAR04720, no gene assigned. Closed in the default model.
- N-pantothenoylcysteine [cytosol] ⇌ N-pantothenoylcysteine [mitochondria]. MAR04729, no gene assigned.
- 2-aminoadipate 6-semialdehyde [cytosol] + L-2-aminoadipate [mitochondria] → 2-aminoadipate 6-semialdehyde [mitochondria] + L-2-aminoadipate [cytosol]. MAR04738, no gene assigned. Closed in the default model.
- protoporphyrinogen IX [cytosol] → protoporphyrinogen IX [mitochondria]. MAR04754, encoded by ABCB6.
- protoporphyrin [cytosol] → protoporphyrin [mitochondria]. MAR04756, encoded by ABCB6. Closed in the default model.
- heme [cytosol] → heme [mitochondria]. MAR04760, encoded by ABCB6. PMID 17785948. Closed in the default model.
- GDP [cytosol] + GTP [mitochondria] → GDP [mitochondria] + GTP [cytosol]. MAR04843, encoded by ALDH3A1 or ALDH3B2 or ALDH1A3. PMID 11078702. Closed in the default model.
- dUMP [mitochondria] → dUMP [cytosol]. MAR04850, no gene assigned. PMID 12657464, 14519855, 16194150.
- dUMP [cytosol] ⇌ dUMP [nucleus]. MAR07859, no gene assigned.
- malonate [cytosol] + Pi [mitochondria] → malonate [mitochondria] + Pi [cytosol]. MAR04870, encoded by SLC25A10. PMID 14598172, 10585886, 4424886, 4441366, 5099217, 8329439.
- NH3 [cytosol] ⇌ NH3 [mitochondria]. MAR04874, no gene assigned. PMID 3888072.
- H2O [cytosol] → H2O [mitochondria]. MAR04888, encoded by AQP8. PMID 3888072, 4684694. Closed in the default model.
- O2 [cytosol] ⇌ O2 [mitochondria]. MAR04898, no gene assigned.
- ATP [cytosol] + Pi [mitochondria] → ATP [mitochondria] + Pi [cytosol]. MAR04905, no gene assigned. PMID 8132483.
- CoA [cytosol] → CoA [mitochondria]. MAR04914, encoded by SLC25A16 or SLC25A42. PMID 14598172, 19429682. Closed in the default model.
- CO2 [cytosol] → CO2 [mitochondria]. MAR04922, no gene assigned. PMID 3888072, 911815. Closed in the default model.
- urea [cytosol] ⇌ urea [mitochondria]. MAR04951, encoded by AQP9. PMID 10505683, 10747366, 11546670, 12571750, 12856182, 8514890, 9124577.
- thymine [cytosol] → thymine [mitochondria]. MAR04979, no gene assigned. PMID 12838422, 168203, 3728675, 8438778, 12006583, 14747464, 16595656, 17187757, 17279066, 6778226, 7479738, 7419607, 1260500.
- dGMP [mitochondria] → dGMP [cytosol]. MAR04998, no gene assigned. Closed in the default model.
- dihydrothymine [mitochondria] → dihydrothymine [cytosol]. MAR05014, no gene assigned. PMID 1260500.
- dihydrothymine [cytosol] + Na+ [cytosol] → Na+ [extracellular] + dihydrothymine [extracellular]. Transport of 5, 6-Dihydrothymine, Sodium Symport (EC 3.1.1.4), no gene assigned. Closed in the default model.
- dihydrothymine [cytosol] ⇌ dihydrothymine [extracellular]. Transport of 5, 6-Dihydrothymine, Diffusion (EC 3.1.1.4), no gene assigned.
- NH4+ [cytosol] ⇌ NH4+ [mitochondria]. MAR05022, encoded by RHAG or RHBG or RHCG.
- guanosine [mitochondria] → guanosine [cytosol]. MAR05036, encoded by SLC29A1. PMID 12838422, 12006583, 14747464, 16595656, 17187757, 17279066, 7479738.
- guanosine [cytosol] ⇌ guanosine [extracellular]. MAR05037, encoded by SLC29A1 or SLC29A2. PMID 12838422, 12006583, 14747464, 16595656, 17187757, 17279066, 7479738.
- guanosine [extracellular] + Na+ [extracellular] → guanosine [cytosol] + Na+ [cytosol]. MAR05129, encoded by SLC28A2 or SLC28A3. PMID 12856181, 10772724. Closed in the default model.
- guanosine [cytosol] → guanosine [lysosome]. MAR07729, encoded by SLC29A3. Closed in the default model.
- guanosine [extracellular] + 2 Na+ [extracellular] → guanosine [cytosol] + 2 Na+ [cytosol]. MAR06360, encoded by SLC28A3. PMID 12856181. Closed in the default model.
- guanosine [extracellular] + H+ [extracellular] → guanosine [cytosol] + H+ [cytosol]. Guanosine Transport in via Proton Symport Reversible, encoded by SLC28A3. Closed in the default model.
- Pi [cytosol] + H+ [inner mitochondria] → H+ [mitochondria] + Pi [mitochondria]. MAR05043, encoded by SLC25A3. PMID 14598172, 18406340, 2670944, 8132483.
- mitoApo-[ACP] [cytosol] → mitoApo-[ACP] [mitochondria]. MAR05222, no gene assigned. Closed in the default model.
- STAR [mitochondria] → STAR [cytosol]. MAR05225, no gene assigned. Closed in the default model.
- STAR [cytosol] → STAR [lysosome]. MAR05224, no gene assigned. Closed in the default model.
- dTMP [cytosol] ⇌ dTMP [mitochondria]. MAR05304, no gene assigned. PMID 17124168.
- propanoyl-CoA [cytosol] → propanoyl-CoA [mitochondria]. MAR05361, no gene assigned. Closed in the default model.
- ADP [cytosol] + ATP [mitochondria] ⇌ ADP [mitochondria] + ATP [cytosol]. MAR06328, encoded by SLC25A5 or SLC25A4 or SLC25A6. PMID 1459, 18406340, 8132483, 14598172.
- ATP [mitochondria] + dATP [cytosol] → ATP [cytosol] + dATP [mitochondria]. MAR06338, encoded by SLC25A19. PMID 14598172.
- ATP [mitochondria] + dGTP [cytosol] → ATP [cytosol] + dGTP [mitochondria]. MAR06339, encoded by SLC25A19. PMID 14598172.
- ATP [mitochondria] + dUTP [cytosol] → ATP [cytosol] + dUTP [mitochondria]. MAR06340, encoded by SLC25A19. PMID 14598172.
- ADP [mitochondria] + dATP [cytosol] → ADP [cytosol] + dATP [mitochondria]. MAR06341, encoded by SLC25A19. PMID 14598172.
- ADP [mitochondria] + dGTP [cytosol] → ADP [cytosol] + dGTP [mitochondria]. MAR06342, encoded by SLC25A19. PMID 14598172.
- ADP [mitochondria] + dUTP [cytosol] → ADP [cytosol] + dUTP [mitochondria]. MAR06343, encoded by SLC25A19. PMID 14598172.
- 3-carboxy-alpha-chromanol [cytosol] ⇌ 3-carboxy-alpha-chromanol [mitochondria]. MAR06438, no gene assigned.
- gamma-carboxyethyl-hydroxychroman [mitochondria] → gamma-carboxyethyl-hydroxychroman [cytosol]. MAR06454, no gene assigned.
- 13-carboxy-gamma-tocopherol [cytosol] → 13-carboxy-gamma-tocopherol [mitochondria]. MAR06469, no gene assigned.
- FAD [mitochondria] + FADH2 [cytosol] → FAD [cytosol] + FADH2 [mitochondria]. MAR06513, no gene assigned. Closed in the default model.
- hydrogen-cyanide [cytosol] ⇌ hydrogen-cyanide [mitochondria]. MAR06517, no gene assigned.
- 4-hydroxybenzoate [cytosol] ⇌ 4-hydroxybenzoate [mitochondria]. MAR06890, no gene assigned.
- all-trans-decaprenyl-diphosphate [cytosol] ⇌ all-trans-decaprenyl-diphosphate [mitochondria]. MAR06902, no gene assigned.
- H+ [cytosol] → H+ [mitochondria]. MAR07638, encoded by SLC25A14 or UCP1 or SLC25A27 or UCP3 or UCP2. Closed in the default model.
- glyoxalate [cytosol] → glyoxalate [mitochondria]. MAR07708, no gene assigned. Closed in the default model.
- succinyl-CoA [cytosol] + H+ [inner mitochondria] → H+ [mitochondria] + succinyl-CoA [mitochondria]. MAR07757, encoded by DBI.
- SAH [cytosol] + SAM [mitochondria] ⇌ SAH [mitochondria] + SAM [cytosol]. MAR07769, encoded by SLC25A26. PMID 14674884.
- ATP [mitochondria] + dTTP [cytosol] → ATP [cytosol] + dTTP [mitochondria]. MAR07833, encoded by SLC25A19.
- ADP [mitochondria] + dTTP [cytosol] → ADP [cytosol] + dTTP [mitochondria]. MAR07834, encoded by SLC25A19.
- ADP [mitochondria] + dCTP [cytosol] → ADP [cytosol] + dCTP [mitochondria]. MAR07845, encoded by SLC25A19.
- ATP [mitochondria] + dCTP [cytosol] → ATP [cytosol] + dCTP [mitochondria]. MAR07846, encoded by SLC25A19.
- 10-formyl-THF-glu(5) [mitochondria] → 10-formyl-THF-glu(5) [cytosol]. MAR07914, no gene assigned. Closed in the default model.
- 10-formyl-THF-glu(5) [cytosol] → 10-formyl-THF-glu(5) [lysosome]. MAR07915, no gene assigned. Closed in the default model.
- 10-formyl-THF-glu(6) [mitochondria] → 10-formyl-THF-glu(6) [cytosol]. MAR07917, no gene assigned. Closed in the default model.
- 10-formyl-THF-glu(6) [cytosol] → 10-formyl-THF-glu(6) [lysosome]. MAR07918, no gene assigned. Closed in the default model.
- 10-formyl-THF-glu(7) [mitochondria] → 10-formyl-THF-glu(7) [cytosol]. MAR07923, no gene assigned. Closed in the default model.
- 10-formyl-THF-glu(7) [cytosol] → 10-formyl-THF-glu(7) [lysosome]. MAR07924, no gene assigned.
- vitamin D2 [cytosol] ⇌ vitamin D2 [mitochondria]. MAR07995, no gene assigned.
- 25-hydroxyvitamin D2 [cytosol] ⇌ 25-hydroxyvitamin D2 [mitochondria]. MAR07998, no gene assigned.
- (24R)-24,25-dihydroxycalciol [mitochondria] → (24R)-24,25-dihydroxycalciol [cytosol]. MAR08000, no gene assigned. Closed in the default model.
- (24R)-24,25-dihydroxycalciol [cytosol] → (24R)-24,25-dihydroxycalciol [extracellular]. MAR08007, no gene assigned. Closed in the default model.
- 24R,25-dihyoxyvitamin D2 [mitochondria] → 24R,25-dihyoxyvitamin D2 [cytosol]. MAR08001, no gene assigned. Closed in the default model.
- 24R,25-dihyoxyvitamin D2 [cytosol] → 24R,25-dihyoxyvitamin D2 [extracellular]. MAR08002, no gene assigned. Closed in the default model.
- calcidiol [cytosol] ⇌ calcidiol [mitochondria]. MAR08009, no gene assigned.
- L-3-amino-isobutanoate [mitochondria] → L-3-amino-isobutanoate [cytosol]. MAR08089, encoded by ABAT.
- L-3-amino-isobutanoate [cytosol] → L-3-amino-isobutanoate [extracellular]. MAR08090, no gene assigned. Closed in the default model.
- L-3-amino-isobutanoate [extracellular] + 2 Na+ [extracellular] → L-3-amino-isobutanoate [cytosol] + 2 Na+ [cytosol]. 3-Amino-Isobutyrate Transport, Sodium Symport, no gene assigned. PMID 21501141, 15058382, 18195088. Closed in the default model.
- H+ [extracellular] + L-3-amino-isobutanoate [extracellular] ⇌ H+ [cytosol] + L-3-amino-isobutanoate [cytosol]. 3-Amino-Isobutyrate Transport, Proton Symport, no gene assigned. PMID 21501141, 15058382, 18195088.
- pentaglutamyl-folate(THF) [mitochondria] → pentaglutamyl-folate(THF) [cytosol]. MAR08120, no gene assigned. Closed in the default model.
- pentaglutamyl-folate(THF) [cytosol] → pentaglutamyl-folate(THF) [lysosome]. MAR08119, no gene assigned. Closed in the default model.
- hexaglutamyl-folate(DHF) [mitochondria] → hexaglutamyl-folate(DHF) [cytosol]. MAR08122, no gene assigned. Closed in the default model.
- hexaglutamyl-folate(DHF) [cytosol] → hexaglutamyl-folate(DHF) [lysosome]. MAR08121, no gene assigned. Closed in the default model.
- hexaglutamyl-folate(THF) [mitochondria] → hexaglutamyl-folate(THF) [cytosol]. MAR08124, no gene assigned. Closed in the default model.
- hexaglutamyl-folate(THF) [cytosol] → hexaglutamyl-folate(THF) [lysosome]. MAR08123, no gene assigned. Closed in the default model.
- heptaglutamyl-folate(DHF) [mitochondria] → heptaglutamyl-folate(DHF) [cytosol]. MAR08126, no gene assigned. Closed in the default model.
- heptaglutamyl-folate(DHF) [cytosol] → heptaglutamyl-folate(DHF) [lysosome]. MAR08125, no gene assigned.
- heptaglutamyl-folate(THF) [mitochondria] → heptaglutamyl-folate(THF) [cytosol]. MAR08128, no gene assigned. Closed in the default model.
- heptaglutamyl-folate(THF) [cytosol] → heptaglutamyl-folate(THF) [lysosome]. MAR08127, no gene assigned.
- acetaldehyde [cytosol] ⇌ acetaldehyde [mitochondria]. MAR08356, no gene assigned.
- O2- [cytosol] ⇌ O2- [mitochondria]. MAR08411, no gene assigned.
- lactaldehyde [cytosol] ⇌ lactaldehyde [mitochondria]. MAR08505, no gene assigned.
- (R)-S-lactoylglutathione [cytosol] ⇌ (R)-S-lactoylglutathione [mitochondria]. MAR08510, no gene assigned.
- indole-3-acetaldehyde [cytosol] ⇌ indole-3-acetaldehyde [mitochondria]. MAR08562, no gene assigned.
- cob(II)alamin [cytosol] → cob(II)alamin [mitochondria]. MAR08614, encoded by MMAA.
- N-acetyl-L-aspartate [mitochondria] → N-acetyl-L-aspartate [cytosol]. MAR08627, no gene assigned. Closed in the default model.
- 3 Na+ [cytosol] + N-acetyl-L-aspartate [cytosol] → 3 Na+ [extracellular] + N-acetyl-L-aspartate [extracellular]. Transport of N-Acetyl-L-Aspartate, no gene assigned. PMID 15836629. Closed in the default model.
- corticosterone [cytosol] → corticosterone [mitochondria]. MAR08680, no gene assigned. Closed in the default model.
- hydroxypyruvate [cytosol] ⇌ hydroxypyruvate [mitochondria]. MAR08776, no gene assigned.
- thiocyanate [mitochondria] → thiocyanate [cytosol]. MAR08848, no gene assigned.
- thiocyanate [cytosol] ⇌ thiocyanate [extracellular]. MAR06514, no gene assigned.
- itaconate [cytosol] → itaconate [mitochondria]. MAR09174, no gene assigned. Closed in the default model.
- agmatine [cytosol] → agmatine [mitochondria]. MAR09194, no gene assigned. Closed in the default model.
- glycolate [mitochondria] ⇌ glycolate [cytosol]. MAR09675, no gene assigned.
- glycolate [cytosol] → glycolate [peroxisome]. MAR07705, no gene assigned. Closed in the default model.
- glycolate [cytosol] ⇌ glycolate [extracellular]. Diffusion of Glycolate, no gene assigned.
- indoleacetate [mitochondria] ⇌ indoleacetate [cytosol]. MAR09676, no gene assigned.
- indoleacetate [cytosol] ⇌ indoleacetate [extracellular]. Transport of Indole-3-Acetate, no gene assigned.
- L-1-pyrroline-3-hydroxy-5-carboxylate [mitochondria] ⇌ L-1-pyrroline-3-hydroxy-5-carboxylate [cytosol]. MAR09677, no gene assigned.
- 20-COOH-LTB4 [cytosol] ⇌ 20-COOH-LTB4 [peroxisome]. MAR01135, no gene assigned.
- 5-oxo-6-trans-LTB4 [cytosol] ⇌ 5-oxo-6-trans-LTB4 [peroxisome]. MAR01144, no gene assigned.
- 3-oxo-10(R)-hydroxy-octadeca-(6E,8E,12Z)-trienoate [cytosol] ⇌ 3-oxo-10(R)-hydroxy-octadeca-(6E,8E,12Z)-trienoate [peroxisome]. MAR01172, no gene assigned.
- 5-oxo-(6E)-12-epi-LTB4 [cytosol] ⇌ 5-oxo-(6E)-12-epi-LTB4 [peroxisome]. MAR01188, no gene assigned.
- 3-oxo-10(S)-hydroxy-octadeca-(6E,8E,12Z)-trienoate [cytosol] ⇌ 3-oxo-10(S)-hydroxy-octadeca-(6E,8E,12Z)-trienoate [peroxisome]. MAR01214, no gene assigned.
- 20-COOH-10,11-dihydro-LTB4 [cytosol] ⇌ 20-COOH-10,11-dihydro-LTB4 [peroxisome]. MAR01242, no gene assigned.
- 10,11-dihydro-LTB4-CoA [cytosol] → 10,11-dihydro-LTB4-CoA [peroxisome]. MAR01268, no gene assigned.
- 10,11-dihydro-12-epi-LTB4 [cytosol] → 10,11-dihydro-12-epi-LTB4 [peroxisome]. MAR01283, no gene assigned. Closed in the default model.
- (R)-mevalonate [cytosol] ⇌ (R)-mevalonate [peroxisome]. MAR01443, encoded by SLC16A1. PMID 17180682.
- estrone-2,3-quinone [cytosol] ⇌ estrone-2,3-quinone [peroxisome]. MAR02067, no gene assigned.
- estrone-3,4-quinone [cytosol] ⇌ estrone-3,4-quinone [peroxisome]. MAR02082, no gene assigned.
- 17beta-estradiol-3,4-quinone [cytosol] ⇌ 17beta-estradiol-3,4-quinone [peroxisome]. MAR02093, no gene assigned.
- 17beta-estradiol-2,3-quinone [cytosol] ⇌ 17beta-estradiol-2,3-quinone [peroxisome]. MAR02104, no gene assigned.
- (6Z,9Z,12Z,15Z,18Z)-tetracosapentaenoyl-CoA [cytosol] ⇌ (6Z,9Z,12Z,15Z,18Z)-tetracosapentaenoyl-CoA [peroxisome]. MAR02407, encoded by ABCD1.
- (6Z,9Z,12Z,15Z,18Z,21Z)-tetracosahexaenoyl-CoA [cytosol] ⇌ (6Z,9Z,12Z,15Z,18Z,21Z)-tetracosahexaenoyl-CoA [peroxisome]. MAR02509, encoded by ABCD1.
- 5-oxo-EPE [cytosol] ⇌ 5-oxo-EPE [peroxisome]. MAR02547, no gene assigned.
- ATP [cytosol] + H2O [cytosol] + propanoyl-CoA [cytosol] → ADP [cytosol] + H+ [cytosol] + Pi [cytosol] + propanoyl-CoA [peroxisome]. MAR03008, encoded by IDH3G or PDZD4 or ABCD1 or SLC6A8 or PNCK or DUSP9 or SSR4 or SRPK3 or BCAP31 or PLXNB3 or L1CAM. PMID 18619829. Closed in the default model.
- (13Z)-eicosenoyl-CoA [cytosol] + ATP [cytosol] + H2O [cytosol] → (13Z)-eicosenoyl-CoA [peroxisome] + ADP [cytosol] + H+ [cytosol] + Pi [cytosol]. MAR03017, encoded by IDH3G or PDZD4 or ABCD1 or SLC6A8 or PNCK or DUSP9 or SSR4 or SRPK3 or BCAP31 or PLXNB3 or L1CAM. PMID 18619829.
- tricosanoyl-CoA [cytosol] ⇌ tricosanoyl-CoA [peroxisome]. MAR03018, encoded by ABCD1.
- (15Z)-tetracosenoyl-CoA [cytosol] → (15Z)-tetracosenoyl-CoA [peroxisome]. MAR03020, encoded by ABCD1.
- 12,15,18,21-tetracosatetraenoyl-CoA [cytosol] ⇌ 12,15,18,21-tetracosatetraenoyl-CoA [peroxisome]. MAR03021, encoded by ABCD1.
- hexacosanoyl-CoA [cytosol] ⇌ hexacosanoyl-CoA [peroxisome]. MAR03022, encoded by ABCD1. PMID 18757502.
- hexacosenoyl-CoA [cytosol] → hexacosenoyl-CoA [peroxisome]. MAR03023, encoded by ABCD1.
- (9Z,12Z,15Z,18Z,21Z)-tetracosapentaenoyl-CoA [cytosol] ⇌ (9Z,12Z,15Z,18Z,21Z)-tetracosapentaenoyl-CoA [peroxisome]. MAR03024, encoded by ABCD1.
- (9Z,12Z,15Z,18Z)-tetracosatetraenoyl-CoA [cytosol] ⇌ (9Z,12Z,15Z,18Z)-tetracosatetraenoyl-CoA [peroxisome]. MAR03025, encoded by ABCD1.
- AMP [peroxisome] + ATP [cytosol] → AMP [cytosol] + ATP [peroxisome]. MAR03473, encoded by SLC25A17. PMID 16756494, 9874197, 12445829, 14598172, 18406340, 9759482.
- H2O2 [cytosol] ⇌ H2O2 [peroxisome]. MAR03947, no gene assigned.
- isopentenyl-pPP [cytosol] ⇌ isopentenyl-pPP [peroxisome]. MAR03948, no gene assigned.
- hydroxypyruvate [cytosol] → hydroxypyruvate [peroxisome]. MAR04469, no gene assigned. Closed in the default model.
- H2O [cytosol] → H2O [peroxisome]. MAR04890, no gene assigned. PMID 3888072, 4684694. Closed in the default model.
- O2 [cytosol] ⇌ O2 [peroxisome]. MAR04900, no gene assigned.
- ADP [cytosol] + ATP [peroxisome] ⇌ ADP [peroxisome] + ATP [cytosol]. MAR04908, encoded by NME1-NME2 or NME3 or NME4 or NME5 or NME7 or AK9 or NME6 or NME1 or NME2. PMID 1459, 18406340, 8132483, 14598172.
- CoA [cytosol] → CoA [peroxisome]. MAR04915, no gene assigned. PMID 14598172. Closed in the default model.
- CO2 [cytosol] ⇌ CO2 [peroxisome]. MAR04924, no gene assigned. PMID 3888072, 911815.
- formyl-CoA [cytosol] ⇌ formyl-CoA [peroxisome]. MAR04945, no gene assigned. PMID 11300510, 16171773, 18288723, 3768436, 911815.
- H+ [cytosol] + Pi [cytosol] → H+ [peroxisome] + Pi [peroxisome]. MAR05344, no gene assigned. PMID 8691743. Closed in the default model.
- PPi [cytosol] ⇌ PPi [peroxisome]. MAR05346, no gene assigned. PMID 3031070, 6253473.
- propanoyl-CoA [cytosol] → propanoyl-CoA [peroxisome]. MAR05362, no gene assigned. Closed in the default model.
- Na+ [cytosol] → Na+ [peroxisome]. MAR05453, no gene assigned. Closed in the default model.
- acylglycerone-phosphate [cytosol] ⇌ acylglycerone-phosphate [peroxisome]. MAR07590, no gene assigned.
- alkyl-glycerone-3-phosphate [cytosol] ⇌ alkyl-glycerone-3-phosphate [peroxisome]. MAR07596, no gene assigned.
- glyoxalate [cytosol] → glyoxalate [peroxisome]. MAR07707, no gene assigned. Closed in the default model.
- NAD+ [peroxisome] → NAD+ [cytosol]. MAR07771, no gene assigned. Closed in the default model.
- NADH [cytosol] → NADH [peroxisome]. MAR07775, no gene assigned. Closed in the default model.
- NADP+ [peroxisome] → NADP+ [cytosol]. MAR07777, no gene assigned.
- NADPH [cytosol] → NADPH [peroxisome]. MAR07779, no gene assigned.
- ADP [cytosol] → ADP [peroxisome]. MAR07782, no gene assigned. Closed in the default model.
- AMP [cytosol] → AMP [peroxisome]. MAR07783, no gene assigned. Closed in the default model.
- ATP [cytosol] → ATP [peroxisome]. MAR07785, no gene assigned. Closed in the default model.
- FADH2 [cytosol] → FADH2 [peroxisome]. MAR07788, no gene assigned. Closed in the default model.
- FAD [cytosol] → FAD [peroxisome]. MAR07790, no gene assigned. Closed in the default model.
- 1-piperideine-6-carboxylate [cytosol] → 1-piperideine-6-carboxylate [peroxisome]. MAR08020, no gene assigned. Closed in the default model.
- acetaldehyde [cytosol] ⇌ acetaldehyde [peroxisome]. MAR08359, no gene assigned.
- O2- [cytosol] ⇌ O2- [peroxisome]. MAR08414, no gene assigned.
- hypoxanthine [cytosol] → hypoxanthine [peroxisome]. MAR08754, no gene assigned. Closed in the default model.
- ethanol [cytosol] ⇌ ethanol [peroxisome]. MAR08756, no gene assigned.
- urate [peroxisome] → urate [cytosol]. MAR08860, no gene assigned. Closed in the default model.
- NH3 [cytosol] ⇌ NH3 [peroxisome]. MAR08926, no gene assigned.
- D-arginine [cytosol] ⇌ D-arginine [peroxisome]. MAR09181, no gene assigned.
- acetate [peroxisome] → acetate [cytosol]. MAR09679, no gene assigned. Closed in the default model.
- OAA [peroxisome] ⇌ OAA [cytosol]. MAR09680, no gene assigned.
- H+ [cytosol] + OAA [cytosol] → H+ [extracellular] + OAA [extracellular]. Transport of Oxaloacetate, Proton Symport, no gene assigned. PMID 10722937. Closed in the default model.
- acetyl-CoA [cytosol] ⇌ acetyl-CoA [nucleus]. MAR01090, no gene assigned.
- H+ [cytosol] ⇌ H+ [nucleus]. MAR01095, no gene assigned.
- deamido-NAD [cytosol] ⇌ deamido-NAD [nucleus]. MAR04274, no gene assigned.
- NH3 [cytosol] ⇌ NH3 [nucleus]. MAR04277, no gene assigned.
- CMP-N-acetylneuraminate [cytosol] ⇌ CMP-N-acetylneuraminate [nucleus]. MAR04535, encoded by SLC35A1.
- H2O [cytosol] ⇌ H2O [nucleus]. MAR04893, no gene assigned.
- O2 [cytosol] ⇌ O2 [nucleus]. MAR04904, no gene assigned.
- CoA [cytosol] ⇌ CoA [nucleus]. MAR04916, no gene assigned. PMID 14598172.
- PPi [cytosol] ⇌ PPi [nucleus]. MAR05422, no gene assigned.
- CTP [cytosol] ⇌ CTP [nucleus]. MAR05423, no gene assigned.
- thioredoxin [cytosol] ⇌ thioredoxin [nucleus]. MAR06617, no gene assigned.
- oxidized thioredoxin [cytosol] ⇌ oxidized thioredoxin [nucleus]. MAR06619, no gene assigned.
- 5-pp-inspP5 [cytosol] → 5-pp-inspP5 [nucleus]. MAR07653, no gene assigned. Closed in the default model.
- biocytin [cytosol] ⇌ biocytin [nucleus]. MAR07664, no gene assigned.
- AMP [cytosol] ⇌ AMP [nucleus]. MAR07712, no gene assigned.
- H2O2 [cytosol] ⇌ H2O2 [nucleus]. MAR07763, no gene assigned.
- Pi [cytosol] ⇌ Pi [nucleus]. MAR07764, no gene assigned.
- SAM [cytosol] ⇌ SAM [nucleus]. MAR07765, no gene assigned.
- SAH [cytosol] ⇌ SAH [nucleus]. MAR07767, no gene assigned.
- NAD+ [cytosol] ⇌ NAD+ [nucleus]. MAR07773, no gene assigned.
- ATP [cytosol] ⇌ ATP [nucleus]. MAR07786, no gene assigned.
- GTP [cytosol] ⇌ GTP [nucleus]. MAR07792, no gene assigned.
- ITP [cytosol] → ITP [nucleus]. MAR07795, no gene assigned. Closed in the default model.
- UTP [cytosol] ⇌ UTP [nucleus]. MAR07796, encoded by (NUP160 and NUP133 and NUP37 and NUP98 and NUP107 and NUP43 and NUP85) or NUP50 or NUP188 or NUP93 or NUP88 or NUP155 or NUP153 or NUP214 or NUP210 or NUP42 or NUP54 or NUP58 or NUP210L or RANBP2 or NUP205 or NUP35 or NUP62CL or NUP62 or LENG9.
- dITP [cytosol] → dITP [nucleus]. MAR07855, no gene assigned. Closed in the default model.
- dTTP [cytosol] → dTTP [nucleus]. MAR07857, no gene assigned. Closed in the default model.
- dCTP [cytosol] ⇌ dCTP [nucleus]. MAR07860, no gene assigned.
- dIDP [cytosol] → dIDP [nucleus]. MAR07877, no gene assigned. Closed in the default model.
- [protein]-L-lysine [cytosol] → [protein]-L-lysine [nucleus]. MAR08024, no gene assigned. Closed in the default model.
- [protein]-N6,N6,N6-trimethyl-L-lysine [nucleus] → [protein]-N6,N6,N6-trimethyl-L-lysine [endoplasmic reticulum]. MAR08028, no gene assigned.
- cGMP [cytosol] → cGMP [nucleus]. MAR08082, no gene assigned. Closed in the default model.
- O2- [cytosol] ⇌ O2- [nucleus]. MAR08412, no gene assigned.
- DNA [cytosol] ⇌ DNA [nucleus]. MAR08639, encoded by NUP160 and TPR and NDC1 and NUP133 and NUP37 and SEH1L and NUP50 and AAAS and NUP188 and RAE1 and NUP93 and NUP88 and NUP98 and NUP107 and NUP155 and GLE1 and NUP43 and NUP153 and NUP85 and NUP214 and NUP210 and NUP42 and NUP54 and NUP58 and RANBP2 and AHCTF1 and NUP205 and SEC13 and DDX19B and NUP35 and POM121 and NUP62.
- nicotinamide D-ribonucleotide [cytosol] ⇌ nicotinamide D-ribonucleotide [nucleus]. MAR08789, no gene assigned.
- phosphatidylinositol-4,5-bisphosphate [cytosol] ⇌ phosphatidylinositol-4,5-bisphosphate [nucleus]. MAR08837, no gene assigned.
- 1-phosphatidyl-1D-myo-inositol-4-phosphate [cytosol] → 1-phosphatidyl-1D-myo-inositol-4-phosphate [nucleus]. MAR08838, no gene assigned. Closed in the default model.
- 1D-myo-inositol-1,3,4,5,6-pentakisphosphate [cytosol] ⇌ 1D-myo-inositol-1,3,4,5,6-pentakisphosphate [nucleus]. MAR08839, no gene assigned.
- 1D-myo-inositol-1,3,4,6-tetrakisphosphate [cytosol] ⇌ 1D-myo-inositol-1,3,4,6-tetrakisphosphate [nucleus]. MAR08840, no gene assigned.
- 1D-myo-inositol-1,4-bisphosphate [cytosol] → 1D-myo-inositol-1,4-bisphosphate [nucleus]. MAR08841, no gene assigned. Closed in the default model.
- inositol-1-phosphate [cytosol] → inositol-1-phosphate [nucleus]. MAR08842, no gene assigned. Closed in the default model.
- myo-inositol-hexakisphosphate [cytosol] → myo-inositol-hexakisphosphate [nucleus]. MAR08843, no gene assigned. Closed in the default model.
- 1D-myo-inositol-bisdiphosphate-tetrakisphosphate [cytosol] → 1D-myo-inositol-bisdiphosphate-tetrakisphosphate [nucleus]. MAR08844, no gene assigned. Closed in the default model.
- triphosphate [cytosol] ⇌ triphosphate [nucleus]. MAR08845, no gene assigned.
- IDP [cytosol] → IDP [nucleus]. MAR08909, no gene assigned. Closed in the default model.
- tetrahydrobiopterin [nucleus] ⇌ tetrahydrobiopterin [cytosol]. MAR09673, no gene assigned.
- tetrahydrobiopterin [cytosol] ⇌ tetrahydrobiopterin [extracellular]. Transport of 5,6,7,8-Tetrahydrobiopterin, no gene assigned. PMID 24870542.
- 1,2-diacylglycerol-LD-TAG pool [nucleus] → 1,2-diacylglycerol-LD-TAG pool [cytosol]. MAR09674, no gene assigned. Closed in the default model.
- 1,2-diacylglycerol-LD-TAG pool [extracellular] ⇌ 1,2-diacylglycerol-LD-TAG pool [cytosol]. Diacylglycerol Transport (EC 2.7.1.107), no gene assigned.
- D-galactosyl-N-acylsphingosine [cytosol] ⇌ D-galactosyl-N-acylsphingosine [lysosome]. MAR00791, no gene assigned.
- SM pool [cytosol] ⇌ SM pool [lysosome]. MAR00796, no gene assigned.
- SM pool [lysosome] → SM pool [endoplasmic reticulum]. MAR05249, no gene assigned. Closed in the default model.
- sphingosine [cytosol] ⇌ sphingosine [lysosome]. MAR00798, no gene assigned.
- globotriaosylceramide [cytosol] ⇌ globotriaosylceramide [lysosome]. MAR00802, no gene assigned.
- GM1 [cytosol] → GM1 [lysosome]. MAR00831, no gene assigned. Closed in the default model.
- psychosine [cytosol] ⇌ psychosine [lysosome]. MAR00913, no gene assigned.
- PAPS [cytosol] → PAPS [lysosome]. MAR00929, no gene assigned. Closed in the default model.
- 4-hydroxy-17beta-estradiol [cytosol] ⇌ 4-hydroxy-17beta-estradiol [lysosome]. MAR02087, no gene assigned.
- 17beta-estradiol-3,4-semiquinone [cytosol] ⇌ 17beta-estradiol-3,4-semiquinone [lysosome]. MAR02090, no gene assigned.
- 17beta-estradiol-2,3-semiquinone [cytosol] ⇌ 17beta-estradiol-2,3-semiquinone [lysosome]. MAR02101, no gene assigned.
- chitobiose [extracellular] → chitobiose [lysosome]. MAR03987, no gene assigned. PMID 17267599.
- H2O [cytosol] → H2O [lysosome]. MAR04887, no gene assigned. PMID 3888072, 4684694.
- ADP [lysosome] + ATP [cytosol] → ADP [cytosol] + ATP [lysosome]. MAR04907, encoded by NME1-NME2 or NME3 or NME4 or NME5 or NME7 or AK9 or NME6 or NME1 or NME2. PMID 1459, 18406340, 8132483, 14598172.
- N-acetylglucosamine [lysosome] → N-acetylglucosamine [cytosol]. MAR04962, no gene assigned. PMID 3988731, 6706970, 7050120.
- N-acetylglucosamine [cytosol] → N-acetylglucosamine [endoplasmic reticulum]. MAR04960, no gene assigned. PMID 3988731, 6706970, 7050120. Closed in the default model.
- Pi [lysosome] → Pi [cytosol]. MAR05047, encoded by SLC25A19. PMID 8691743.
- arginine [lysosome] → arginine [cytosol]. MAR05048, encoded by SLC36A1. PMID 17466261, 7718542, 10049700, 10072483, 10391915, 10574970, 11004451, 11311135, 11389679, 11557028, 11564694, 11742812, 11827462, 12117417, 12824232, 14574404, 14770310, 7690540, 9751058, 9759917, 12883891, 16288981, 1904693, 4424190, 6432599, 9868191, 15465786, 16082501.
- asparagine [lysosome] → asparagine [cytosol]. MAR05049, encoded by SLC36A1. PMID 11452978.
- aspartate [lysosome] → aspartate [cytosol]. MAR05050, encoded by SLC36A1.
- cysteine [lysosome] → cysteine [cytosol]. MAR05051, encoded by SLC36A1. PMID 911815.
- glutamine [lysosome] → glutamine [cytosol]. MAR05052, encoded by SLC36A1. PMID 11311135, 11742806, 15280038, 16785209, 9829974.
- glycine [lysosome] → glycine [cytosol]. MAR05053, encoded by SLC36A1. PMID 16171773, 911815. Closed in the default model.
- histidine [lysosome] → histidine [cytosol]. MAR05054, encoded by SLC36A1. PMID 14770310, 11004451, 15465786, 16082501, 17466261, 7718542, 10049700, 10072483, 10391915, 10574970, 11311135, 11389679, 11557028, 11564694, 11742812, 11827462, 12117417, 12824232, 14574404, 7690540, 9751058, 9759917, 12883891, 16288981, 1904693, 4424190, 6432599, 9868191. Closed in the default model.
- leucine [lysosome] → leucine [cytosol]. MAR05055, encoded by SLC36A1. PMID 911815, 12930836, 16288981.
- lysine [lysosome] → lysine [cytosol]. MAR05056, encoded by SLC36A1. PMID 17466261, 7718542, 10049700, 10072483, 10391915, 10574970, 11004451, 11311135, 11389679, 11557028, 11564694, 11742812, 11827462, 12117417, 12824232, 14574404, 14770310, 7690540, 9751058, 9759917, 12883891, 16288981, 1904693, 4424190, 6432599, 9868191, 15465786, 16082501.
- methionine [lysosome] → methionine [cytosol]. MAR05057, encoded by SLC36A1. PMID 12930836, 16288981, 911815, 10049700, 10574970, 11389679, 11557028, 11564694, 12824232, 14574404.
- phenylalanine [lysosome] → phenylalanine [cytosol]. MAR05058, encoded by SLC36A1. PMID 10049700, 10574970, 11389679, 11557028, 11564694, 12824232, 14574404.
- proline [lysosome] → proline [cytosol]. MAR05059, encoded by SLC36A1. PMID 11004451, 911815. Closed in the default model.
- serine [lysosome] → serine [cytosol]. MAR05060, encoded by SLC36A1. PMID 11004451, 911815.
- tryptophan [lysosome] → tryptophan [cytosol]. MAR05061, encoded by SLC36A1.
- tyrosine [lysosome] → tyrosine [cytosol]. MAR05062, encoded by OCA2 or SLC36A1. PMID 12930836, 16288981, 911815, 10049700, 10574970, 11389679, 11557028, 11564694, 12824232, 14574404.
- valine [lysosome] → valine [cytosol]. MAR05063, encoded by SLC36A1.
- alanine [lysosome] → alanine [cytosol]. MAR05064, encoded by SLC36A1. PMID 4684694, 911815. Closed in the default model.